# Nitrogen cycle - Klebsiella terrigena
KEGG pathway rtg01310
Organism: Klebsiella terrigena (Prokaryotes > Bacteria > Enterobacteria > Klebsiella)
Projected from a reference pathway through KEGG orthologs, so not all of it need apply to this organism.
Class: Pathway map

Dissimilatory nitrate reduction, nitrate => ammonia (module M00530, complete in this genome):
Step 1: Nitrate => Nitrite. Nitrite + Acceptor + H2O <=> Nitrate + Reduced acceptor (R00798, EC 1.7.99.-). Catalysed by nitrate reductase / nitrite oxidoreductase, alpha subunit: narG (NCTC13098_03014); nitrate reductase / nitrite oxidoreductase, beta subunit: narH (NCTC13098_03015); assimilatory nitrate reductase catalytic subunit: narB_1 (NCTC13098_03003); nitrate reductase gamma subunit: narI (NCTC13098_03017). Alternatively: Nitrate + Hydroquinone <=> Nitrite + Quinone + H2O (R09497, EC 1.7.5.1). Catalysed by nitrate reductase / nitrite oxidoreductase, alpha subunit: narG; nitrate reductase / nitrite oxidoreductase, beta subunit: narH; nitrate reductase gamma subunit: narI.
Step 2: Nitrite => Ammonia. Ammonia + 3 NAD+ + 2 H2O <=> Nitrite + 3 NADH + 3 H+ (R00787, EC 1.7.1.15, 1.7.1.4). Catalysed by nitrite reductase [NAD(P)H]: norW_2 (NCTC13098_03001); nitrite reductase (NADH) large subunit: rubB (NCTC13098_00465); nitrite reductase (NADH) small subunit: nirD_1 (NCTC13098_00463).

Further reactions:
- Nitrogen => Ammonia. 16 ATP + Nitrogen + 8 Reduced ferredoxin + 8 H+ + 16 H2O <=> 16 Orthophosphate + 16 ADP + 8 Oxidized ferredoxin + 2 Ammonia + Hydrogen (R05185, EC 1.18.6.1). Catalysed by nitrogenase delta subunit: anfG (NCTC13098_03690); nitrogenase molybdenum-iron protein alpha chain: nifD_2 (NCTC13098_03602), anfD (NCTC13098_03691); nitrogenase iron protein NifH: nifH (NCTC13098_03603), nifH1 (NCTC13098_03692); nitrogenase molybdenum-iron protein beta chain: nifK_2 (NCTC13098_03601), anfK_2 (NCTC13098_03689).

Modules complete in this genome:
- Assimilatory nitrate reduction, nitrate => ammonia (M00531)
- Dissimilatory nitrate reduction, nitrate => ammonia (M00530)
- Nitrogen fixation, nitrogen => ammonia (M00175)
